One subsystem of Path2Models BMID000000142769, a genome-scale metabolic model of Sulfolobus acidocaldarius Ron12/I: 4 reactions and 6 genes.
The model assigns no subsystems; reactions are grouped by the KEGG pathway of their KEGG reaction, so a group may be only a fragment of its pathway. Arrows are two-way because the pipeline did not curate directions.

reaction | equation | compartment | EC | gene rule | PMID
dTDP-6-deoxy-L-talose:NADP+ 4-oxidoreductase | H(+) + dTDP-4-dehydro-6-deoxy-L-mannose(2-) + NADPH <=> NADP(+) + dTDP-6-deoxy-beta-L-mannose | intracellular | 1.1.1.133, 1.1.1.134 | SACRON12I_RS08145 or SACRON12I_RS11180 | -
dTDP-4-dehydro-6-deoxy-D-glucose 3,5-epimerase | dTDP-4-dehydro-6-deoxy-L-mannose(2-) <=> dTDP-4-dehydro-6-deoxy-alpha-D-glucose | intracellular | 5.1.3.13 | rfbC | -
dTDPglucose 4,6-hydro-lyase | H2O + dTDP-4-dehydro-6-deoxy-alpha-D-glucose <=> dTDP-alpha-D-glucose | intracellular | 4.2.1.46 | SACRON12I_RS08140 | -
dTTP:alpha-D-glucose-1-phosphate thymidylyltransferase | H(+) + diphosphate(3-) + dTDP-alpha-D-glucose <=> H(+) + dTTP(3-) + alpha-D-glucose 1-phosphate(2-) | intracellular | 2.7.7.24, 2.7.7.33 | SACRON12I_RS08135 or SACRON12I_RS11445 | -

Genes: SACRON12I_RS08145, SACRON12I_RS11180, rfbC, SACRON12I_RS08140, SACRON12I_RS08135, SACRON12I_RS11445

Subsystem: Polyketide sugar unit biosynthesis